One subsystem of Shen2019 (dwgoblue/SCOOTI), a genome-scale metabolic model of Homo sapiens: 79 reactions and 1 gene.

1. acetoacetate intracellular transport unknown mechanism
   Acetoacetate [cytosol] <=> Acetoacetate [peroxisome]

2. acetaldehyde peroxisomal diffusion
   Acetaldehyde [peroxisome] <=> Acetaldehyde [cytosol]

3. intracellular transport (peroxisome)
   acyl-dihydroxyacetone phosphate [cytosol] <=> acyl-dihydroxyacetone phosphate [peroxisome]

4. ADP transporter, peroxisomal
   ADP [cytosol] <=> ADP [peroxisome]

5. fatty acid intracellular transport
   adrenyl coenzyme A [cytosol] <=> adrenyl coenzyme A [peroxisome]

6. alkyl glycerol phosphate transport
   1-alkyldihydroxyacetone phosphate [cytosol] <=> 1-alkyldihydroxyacetone phosphate [peroxisome]

7. AKG transporter, peroxisome
   2-Oxoglutarate [cytosol] <=> 2-Oxoglutarate [peroxisome]

8. AMP transporter, peroxisome
   AMP [cytosol] <=> AMP [peroxisome]

9. fatty acid intracellular transport
   arachidyl coenzyme A [cytosol] <=> arachidyl coenzyme A [peroxisome]

10. fatty acid intracellular transport
   C20:4-CoA [cytosol] <=> C20:4-CoA [peroxisome]

11. D-aspartate transport, peroxisomal
   D-Aspartate [peroxisome] <=> D-Aspartate [cytosol]

12. ATP transporter, peroxisomal
   ATP [cytosol] <=> ATP [peroxisome]

13. fatty acid intracellular transport
   cervonyl coenzyme A [cytosol] <=> cervonyl coenzyme A [peroxisome]

14. fatty acid intracellular transport
   clupanodonyl CoA [cytosol] <=> clupanodonyl CoA [peroxisome]

15. CO2 peroxisomal transport
   CO2 [cytosol] <=> CO2 [peroxisome]

16. coenzyme A transport, peroxisomal
   Coenzyme A [cytosol] <=> Coenzyme A [peroxisome]

17. carnitine-propcarnitine carrier, peroxisomal
   L-Carnitine [cytosol] + propionyl-carnitine [peroxisome] => L-Carnitine [peroxisome] + propionyl-carnitine [cytosol]

18. carnitine-acetylcarnitine carrier, peroxisomal
   O-Acetylcarnitine [peroxisome] + L-Carnitine [cytosol] => O-Acetylcarnitine [cytosol] + L-Carnitine [peroxisome]

19. carnitine transport peroxisome to mitochondria
   4,8 dimethylnonanoyl carnitine [peroxisome] <=> 4,8 dimethylnonanoyl carnitine [mitochondrion]

20. fatty acid intracellular transport
   docosa-4,7,10,13,16-pentaenoyl coenzyme A [cytosol] <=> docosa-4,7,10,13,16-pentaenoyl coenzyme A [peroxisome]

21. bile acid intracellular transport
   Chenodeoxyglycocholate [peroxisome] <=> Chenodeoxyglycocholate [cytosol]

22. lipid, flip-flop intracellular transport
   3alpha,7alpha-Dihydroxy-5beta-cholestanate [mitochondrion] <=> 3alpha,7alpha-Dihydroxy-5beta-cholestanate [peroxisome]

23. ethanol reversible peroxisomal transport
   Ethanol [cytosol] <=> Ethanol [peroxisome]

24. FADH2 transporter, peroxisomal
   Flavin adenine dinucleotide reduced [cytosol] <=> Flavin adenine dinucleotide reduced [peroxisome]

25. FAD transporter, peroxisomal
   Flavin adenine dinucleotide oxidized [cytosol] <=> Flavin adenine dinucleotide oxidized [peroxisome]

26. formyl coa transport
   Formyl-CoA [peroxisome] <=> Formyl-CoA [cytosol]

27. lipid, flip-flop intracellular transport
   Farnesyl diphosphate [peroxisome] <=> Farnesyl diphosphate [cytosol]

28. lipid, flip-flop intracellular transport
   Farnesyl diphosphate [peroxisome] <=> Farnesyl diphosphate [endoplasmic reticulum]

29. bile acid intracellular transport
   glycocholate [peroxisome] <=> glycocholate [cytosol]

30. bile acid intracellular transport
   glycochenodeoxycholate [peroxisome] <=> glycochenodeoxycholate [cytosol]

31. glyoxylate transport, peroxisomal
   Glyoxylate [cytosol] <=> Glyoxylate [peroxisome]

32. glycolate transport into peroxisome
   Glycolate [cytosol] => Glycolate [peroxisome]

33. glycine passive transport to peroxisome
   Glycine [cytosol] <=> Glycine [peroxisome]

34. hydrogen peroxide peroxisomal transport via diffusion
   Hydrogen peroxide [cytosol] <=> Hydrogen peroxide [peroxisome]

35. H2O transport, peroxisomal
   H2O [cytosol] <=> H2O [peroxisome]

36. hdd2coa intracellular transport
   trans-Hexadec-2-enoyl-CoA [cytosol] <=> trans-Hexadec-2-enoyl-CoA [peroxisome]

37. fatty acid intracellular transport
   Hexacosanoyl-CoA (n-C26:0CoA) [cytosol] <=> Hexacosanoyl-CoA (n-C26:0CoA) [peroxisome]

38. Hydroxymethylglutaryl-CoA reversible peroxisomal transport
   Hydroxymethylglutaryl-CoA [cytosol] <=> Hydroxymethylglutaryl-CoA [peroxisome]

39. hydroxypyruate transport, peroxisomal
   Hydroxypyruvate [cytosol] <=> Hydroxypyruvate [peroxisome]

40. hypoxanthine diffusion in peroxisome
   Hypoxanthine [cytosol] => Hypoxanthine [peroxisome]

41. H transporter, peroxisome
   H+ [cytosol] <=> H+ [peroxisome]

42. fatty acid intracellular transport
   lignocericyl coenzyme A [cytosol] <=> lignocericyl coenzyme A [peroxisome]

43. L-lysine transport, peroxisomal (irreversible)
   L-Lysine [cytosol] => L-Lysine [peroxisome]

44. NADH transporter, peroxisome
   Nicotinamide adenine dinucleotide - reduced [cytosol] => Nicotinamide adenine dinucleotide - reduced [peroxisome]

45. NADPH transporter, peroxisome
   Nicotinamide adenine dinucleotide phosphate - reduced [cytosol] => Nicotinamide adenine dinucleotide phosphate - reduced [peroxisome]

46. NADP transporter, peroxisome
   Nicotinamide adenine dinucleotide phosphate [peroxisome] => Nicotinamide adenine dinucleotide phosphate [cytosol]

47. NAD transporter, peroxisome
   Nicotinamide adenine dinucleotide - reduced [peroxisome] => Nicotinamide adenine dinucleotide - reduced [cytosol]

48. sodium transport via diffusion (perioxisome)
   Sodium [cytosol] <=> Sodium [peroxisome]

49. ammonia peroxisomal transport
   Ammonium [cytosol] <=> Ammonium [peroxisome]

50. fatty acid intracellular transport
   nervonyl coenzyme A [cytosol] <=> nervonyl coenzyme A [peroxisome]

51. superoxide anion transport via diffusion (peroxisome)
   Superoxide anion [cytosol] <=> Superoxide anion [peroxisome]

52. O2  transport, peroxisomal
   O2 [cytosol] <=> O2 [peroxisome]

53. fatty acid intracellular transport
   Octanoyl-CoA (n-C8:0CoA) [cytosol] <=> Octanoyl-CoA (n-C8:0CoA) [peroxisome]

54. fatty acid intracellular transport
   Octadecenoyl-CoA (n-C18:1CoA) [cytosol] <=> Octadecenoyl-CoA (n-C18:1CoA) [peroxisome]

55. oxalate transport out of peroxisome
   Oxalate [peroxisome] => Oxalate [cytosol]

56. Phosphate transporter, peroxisome
   Phosphate [cytosol] <=> Phosphate [peroxisome]

57. fatty acid intracellular transport
   Palmitoyl-CoA (n-C16:0CoA) [cytosol] <=> Palmitoyl-CoA (n-C16:0CoA) [peroxisome]

58. Diphosphate transporter, peroxisome
   Diphosphate [cytosol] <=> Diphosphate [peroxisome]

59. pristanal peroxisomal transport
   Pristanal c [peroxisome] <=> Pristanal c [cytosol]

60. pristcoa peroxisomal transport
   pristanoyl coa [peroxisome] <=> pristanoyl coa [cytosol]

61. prist peroxisomal transport
   pristanic acid [peroxisome] <=> pristanic acid [cytosol]

62. fatty acid intracellular transport
   R total [cytosol] <=> R total [peroxisome]

63. Sarcosine transport (peroxisomal)
   Sarcosine [cytosol] => Sarcosine [peroxisome]

64. Sterol carrier protein 2
   phytanyl coa [cytosol] <=> phytanyl coa [peroxisome]
   Genes: SCP2

65. Sterol carrier protein 2
   4,8 dimethylnonanoyl-CoA [cytosol] <=> 4,8 dimethylnonanoyl-CoA [peroxisome]
   Genes: SCP2

66. L-serine transport, peroxisomal
   L-Serine [cytosol] <=> L-Serine [peroxisome]

67. fatty acid intracellular transport
   Stearoyl-CoA (n-C18:0CoA) [cytosol] <=> Stearoyl-CoA (n-C18:0CoA) [peroxisome]

68. succinate transporter, peroxisome
   Succinate [cytosol] <=> Succinate [peroxisome]

69. bile acid intracellular transport
   taurocholic acid [peroxisome] <=> taurocholic acid [cytosol]

70. bile acid intracellular transport
   taurochenodeoxycholate [peroxisome] <=> taurochenodeoxycholate [cytosol]

71. fatty acid intracellular transport
   tetracosahexaenoyl coenzyme A [cytosol] <=> tetracosahexaenoyl coenzyme A [peroxisome]

72. fatty acid intracellular transport
   tetracosapentaenoyl coenzyme A, n-3 [cytosol] <=> tetracosapentaenoyl coenzyme A, n-3 [peroxisome]

73. fatty acid intracellular transport
   tetracosapentaenoyl coenzyme A, n-6 [cytosol] <=> tetracosapentaenoyl coenzyme A, n-6 [peroxisome]

74. fatty acid intracellular transport
   tetracosatetraenoyl coenzyme A [cytosol] <=> tetracosatetraenoyl coenzyme A [peroxisome]

75. lipid, flip-flop intracellular transport
   3alpha,7alpha,12alpha-Trihydroxy-5beta-cholestanoate [mitochondrion] <=> 3alpha,7alpha,12alpha-Trihydroxy-5beta-cholestanoate [peroxisome]

76. 2,3,4,5-Tetrahydropyridine-2-carboxylate transport, peroxisomal
   2,3,4,5-Tetrahydropyridine-2-carboxylate [cytosol] <=> 2,3,4,5-Tetrahydropyridine-2-carboxylate [peroxisome]

77. fatty acid intracellular transport
   timnodonyl coenzyme A [cytosol] <=> timnodonyl coenzyme A [peroxisome]

78. urate export from peroxisome
   Urate [peroxisome] => Urate [cytosol]

79. xanthine diffusion in peroxisome
   Xanthine [cytosol] => Xanthine [peroxisome]

Subsystem: Transport, Peroxisomal